Pathway: 2-Oxocarboxylic acid metabolism - Enterobacter cloacae ECNIH5
KEGG pathway ecli01210
Organism: Enterobacter cloacae ECNIH5 (Prokaryotes > Bacteria > Enterobacteria > Enterobacter)
Projected from a reference pathway through KEGG orthologs, so not all of it need apply to this organism.
Class: Pathway map

[Valine/isoleucine biosynthesis, pyruvate => valine / 2-oxobutanoate => isoleucine (module M00019, complete in this genome)]
1) Pyruvate => (S)-2-Acetolactate. (S)-2-Acetolactate + CO2 <=> 2 Pyruvate (R00226, EC 2.2.1.6). Catalysed by acetolactate synthase I/II/III large subunit: ECNIH5_00375, ECNIH5_03610, ECNIH5_05670, ECNIH5_17865, ECNIH5_21290; acetolactate synthase I/III small subunit: ECNIH5_00380, ilvH (ECNIH5_03615); acetolactate synthase II small subunit: ilvM (ECNIH5_21285).
2) (S)-2-Acetolactate <=> 3-Hydroxy-3-methyl-2-oxobutanoic acid (R05071, EC 1.1.1.86). Catalysed by ketol-acid reductoisomerase: ECNIH5_21260.
3) 3-Hydroxy-3-methyl-2-oxobutanoic acid => (R)-2,3-Dihydroxy-3-methylbutanoate. (R)-2,3-Dihydroxy-3-methylbutanoate + NADP+ <=> 3-Hydroxy-3-methyl-2-oxobutanoic acid + NADPH + H+ (R04440, EC 1.1.1.86). Catalysed by ketol-acid reductoisomerase: ECNIH5_21260.
- Alternative to steps 2-3: (S)-2-Acetolactate => (R)-2,3-Dihydroxy-3-methylbutanoate. (R)-2,3-Dihydroxy-3-methylbutanoate + NADP+ <=> (S)-2-Acetolactate + NADPH + H+ (R04439, EC 1.1.1.86). Catalysed by ketol-acid reductoisomerase: ECNIH5_21260.
4) (R)-2,3-Dihydroxy-3-methylbutanoate => 3-Methyl-2-oxobutanoic acid. (R)-2,3-Dihydroxy-3-methylbutanoate <=> 3-Methyl-2-oxobutanoic acid + H2O (R04441, EC 4.2.1.9). Catalysed by dihydroxy-acid dehydratase: ECNIH5_21275.
5) 3-Methyl-2-oxobutanoic acid <=> L-Valine. L-Valine + 2-Oxoglutarate <=> 3-Methyl-2-oxobutanoic acid + L-Glutamate (R01214, EC 2.6.1.42). Catalysed by branched-chain amino acid aminotransferase: ECNIH5_21280.
6) New starting compound: 2-Oxobutanoate => (S)-2-Aceto-2-hydroxybutanoate. Pyruvate + 2-Oxobutanoate <=> (S)-2-Aceto-2-hydroxybutanoate + CO2 (R08648, EC 2.2.1.6). Catalysed by acetolactate synthase I/II/III large subunit: ECNIH5_00375, ECNIH5_03610, ECNIH5_05670, ECNIH5_17865, ECNIH5_21290; acetolactate synthase I/III small subunit: ECNIH5_00380, ilvH; acetolactate synthase II small subunit: ilvM.
7) (S)-2-Aceto-2-hydroxybutanoate <=> (R)-3-Hydroxy-3-methyl-2-oxopentanoate (R05069, EC 1.1.1.86). Catalysed by ketol-acid reductoisomerase: ECNIH5_21260.
8) (R)-3-Hydroxy-3-methyl-2-oxopentanoate => (R)-2,3-Dihydroxy-3-methylpentanoate. (R)-2,3-Dihydroxy-3-methylpentanoate + NADP+ <=> (R)-3-Hydroxy-3-methyl-2-oxopentanoate + NADPH + H+ (R05068, EC 1.1.1.86). Catalysed by ketol-acid reductoisomerase: ECNIH5_21260.
9) (R)-2,3-Dihydroxy-3-methylpentanoate => (S)-3-Methyl-2-oxopentanoic acid. (R)-2,3-Dihydroxy-3-methylpentanoate <=> (S)-3-Methyl-2-oxopentanoic acid + H2O (R05070, EC 4.2.1.9). Catalysed by dihydroxy-acid dehydratase: ECNIH5_21275.
10) (S)-3-Methyl-2-oxopentanoic acid <=> L-Isoleucine. L-Isoleucine + 2-Oxoglutarate <=> (S)-3-Methyl-2-oxopentanoic acid + L-Glutamate (R02199, EC 2.6.1.42). Catalysed by branched-chain amino acid aminotransferase: ECNIH5_21280.

[Citrate cycle, first carbon oxidation, oxaloacetate => 2-oxoglutarate (module M00010, complete in this genome)]
1) Oxaloacetate + Acetyl-CoA => Citrate. Citrate + CoA <=> Acetyl-CoA + H2O + Oxaloacetate (R00351, EC 2.3.3.1). Catalysed by citrate synthase: gltA (ECNIH5_06355).
2) Citrate => Isocitrate. Citrate <=> cis-Aconitate + H2O (R01325, EC 4.2.1.3). Catalysed by aconitate hydratase 2 / 2-methylisocitrate dehydratase: ECNIH5_03820; aconitate hydratase A / 2-methylisocitrate dehydratase: ECNIH5_10120. Then: Isocitrate <=> cis-Aconitate + H2O (R01900, EC 4.2.1.3). Catalysed by aconitate hydratase 2 / 2-methylisocitrate dehydratase: ECNIH5_03820; aconitate hydratase A / 2-methylisocitrate dehydratase: ECNIH5_10120. Alternatively: Citrate <=> Isocitrate (R01324, EC 4.2.1.3). Catalysed by aconitate hydratase 2 / 2-methylisocitrate dehydratase: ECNIH5_03820; aconitate hydratase A / 2-methylisocitrate dehydratase: ECNIH5_10120.
3) Isocitrate => 2-Oxoglutarate. Isocitrate + NADP+ <=> Oxalosuccinate + NADPH + H+ (R01899, EC 1.1.1.42). Catalysed by isocitrate dehydrogenase: ECNIH5_08460. Then: Oxalosuccinate <=> 2-Oxoglutarate + CO2 (R00268, EC 1.1.1.42). Catalysed by isocitrate dehydrogenase: ECNIH5_08460. Alternatively: Isocitrate + NADP+ <=> 2-Oxoglutarate + CO2 + NADPH + H+ (R00267, EC 1.1.1.42). Catalysed by isocitrate dehydrogenase: ECNIH5_08460.

[Ornithine biosynthesis, glutamate => ornithine (module M00028, complete in this genome)]
1) L-Glutamate => N-Acetyl-L-glutamate. Acetyl-CoA + L-Glutamate <=> CoA + N-Acetyl-L-glutamate (R00259, EC 2.3.1.1). Catalysed by amino-acid N-acetyltransferase: ECNIH5_17190.
2) N-Acetyl-L-glutamate => N-Acetyl-L-glutamate 5-phosphate. ATP + N-Acetyl-L-glutamate <=> ADP + N-Acetyl-L-glutamate 5-phosphate (R02649, EC 2.7.2.8). Catalysed by acetylglutamate kinase: ECNIH5_21385.
3) N-Acetyl-L-glutamate 5-phosphate => N-Acetyl-L-glutamate 5-semialdehyde. N-Acetyl-L-glutamate 5-semialdehyde + Orthophosphate + NADP+ <=> N-Acetyl-L-glutamate 5-phosphate + NADPH + H+ (R03443, EC 1.2.1.38). Catalysed by N-acetyl-gamma-glutamyl-phosphate reductase: ECNIH5_21390.
4) N-Acetyl-L-glutamate 5-semialdehyde => N-Acetylornithine. N-Acetylornithine + 2-Oxoglutarate <=> N-Acetyl-L-glutamate 5-semialdehyde + L-Glutamate (R02283, EC 2.6.1.11). Catalysed by acetylornithine/N-succinyldiaminopimelate aminotransferase: argD (ECNIH5_20190).
5) N-Acetylornithine => L-Ornithine. N-Acetylornithine + H2O <=> Acetate + L-Ornithine (R00669, EC 3.5.1.16). Catalysed by acetylornithine deacetylase: ECNIH5_21395.

[Leucine biosynthesis, 2-oxoisovalerate => 2-oxoisocaproate (module M00432, complete in this genome)]
1) 3-Methyl-2-oxobutanoic acid + Acetyl-CoA => alpha-Isopropylmalate. alpha-Isopropylmalate + CoA <=> Acetyl-CoA + 3-Methyl-2-oxobutanoic acid + H2O (R01213, EC 2.3.3.13). Catalysed by 2-isopropylmalate synthase: ECNIH5_03600.
2) alpha-Isopropylmalate => (2R,3S)-3-Isopropylmalate. alpha-Isopropylmalate <=> 2-Isopropylmaleate + H2O (R03968, EC 4.2.1.33). Catalysed by 3-isopropylmalate/(R)-2-methylmalate dehydratase large subunit: ECNIH5_03590; 3-isopropylmalate/(R)-2-methylmalate dehydratase small subunit: leuD (ECNIH5_03585). Then: (2R,3S)-3-Isopropylmalate <=> 2-Isopropylmaleate + H2O (R04001, EC 4.2.1.33). Catalysed by 3-isopropylmalate/(R)-2-methylmalate dehydratase large subunit: ECNIH5_03590; 3-isopropylmalate/(R)-2-methylmalate dehydratase small subunit: leuD.
3) (2R,3S)-3-Isopropylmalate => 4-Methyl-2-oxopentanoate. (2R,3S)-3-Isopropylmalate + NAD+ <=> (2S)-2-Isopropyl-3-oxosuccinate + NADH + H+ (R04426, EC 1.1.1.85). Catalysed by 3-isopropylmalate dehydrogenase: ECNIH5_03595. Then: 4-Methyl-2-oxopentanoate + CO2 <=> (2S)-2-Isopropyl-3-oxosuccinate (R01652). Non-enzymatic.

[Pyruvate oxidation, pyruvate => acetyl-CoA (module M00307, complete in this genome)]
1) Pyruvate + Thiamin diphosphate => 2-(alpha-Hydroxyethyl)thiamine diphosphate. Pyruvate + Thiamin diphosphate <=> 2-(alpha-Hydroxyethyl)thiamine diphosphate + CO2 (R00014, EC 1.2.4.1, 2.2.1.6). Catalysed by pyruvate dehydrogenase E1 component: aceE (ECNIH5_03795); acetolactate synthase I/II/III large subunit: ECNIH5_00375, ECNIH5_03610, ECNIH5_05670, ECNIH5_17865, ECNIH5_21290; acetolactate synthase I/III small subunit: ECNIH5_00380, ilvH; acetolactate synthase II small subunit: ilvM.
2) 2-(alpha-Hydroxyethyl)thiamine diphosphate + Enzyme N6-(lipoyl)lysine <=> [Dihydrolipoyllysine-residue acetyltransferase] S-acetyldihydrolipoyllysine + Thiamin diphosphate (R03270, EC 1.2.4.1). Catalysed by pyruvate dehydrogenase E1 component: aceE.
3) [Dihydrolipoyllysine-residue acetyltransferase] S-acetyldihydrolipoyllysine => Acetyl-CoA + Enzyme N6-(dihydrolipoyl)lysine. Acetyl-CoA + Enzyme N6-(dihydrolipoyl)lysine <=> CoA + [Dihydrolipoyllysine-residue acetyltransferase] S-acetyldihydrolipoyllysine (R02569, EC 2.3.1.12). Catalysed by pyruvate dehydrogenase E2 component (dihydrolipoyllysine-residue acetyltransferase): aceF (ECNIH5_03800).
- Alternative to steps 1-3: Pyruvate => Acetyl-CoA. Pyruvate + CoA + NAD+ <=> Acetyl-CoA + CO2 + NADH + H+ (R00209, EC 1.2.1.104). Catalysed by pyruvate dehydrogenase E1 component: aceE; dihydrolipoyl dehydrogenase: ECNIH5_03805; pyruvate dehydrogenase E2 component (dihydrolipoyllysine-residue acetyltransferase): aceF. Alternatively: 2 Reduced ferredoxin + Acetyl-CoA + CO2 + 2 H+ <=> 2 Oxidized ferredoxin + Pyruvate + CoA (R01196, EC 1.2.7.1). Catalysed by pyruvate-ferredoxin/flavodoxin oxidoreductase: ECNIH5_10505. Alternatively: Pyruvate + CoA + Oxidized flavodoxin <=> Acetyl-CoA + CO2 + Reduced flavodoxin (R10866, EC 1.2.8.1). Catalysed by pyruvate-ferredoxin/flavodoxin oxidoreductase: ECNIH5_10505.
4) Enzyme N6-(dihydrolipoyl)lysine => Enzyme N6-(lipoyl)lysine. Enzyme N6-(dihydrolipoyl)lysine + NAD+ <=> Enzyme N6-(lipoyl)lysine + NADH + H+ (R07618, EC 1.8.1.4). Catalysed by dihydrolipoyl dehydrogenase: ECNIH5_03805.

[Ectoine biosynthesis, aspartate => ectoine (module M00033, partly present)]
1) L-Aspartate => 4-Phospho-L-aspartate. ATP + L-Aspartate <=> ADP + 4-Phospho-L-aspartate (R00480, EC 2.7.2.4). Catalysed by aspartate kinase: ECNIH5_01600.
2) 4-Phospho-L-aspartate => L-Aspartate 4-semialdehyde. L-Aspartate 4-semialdehyde + Orthophosphate + NADP+ <=> 4-Phospho-L-aspartate + NADPH + H+ (R02291, EC 1.2.1.11). Catalysed by aspartate-semialdehyde dehydrogenase: ECNIH5_20470.
3) L-Aspartate 4-semialdehyde => L-2,4-Diaminobutanoate. L-Glutamate + L-Aspartate 4-semialdehyde <=> 2-Oxoglutarate + L-2,4-Diaminobutanoate (R06977, EC 2.6.1.76). Catalysed by diaminobutyrate-2-oxoglutarate transaminase: ECNIH5_14350.
4) L-2,4-Diaminobutanoate => N(gamma)-Acetyldiaminobutyrate. Reaction R06978. No gene is listed for this step.
5) N(gamma)-Acetyldiaminobutyrate => Ectoine. Reaction R06979. No gene is listed for this step.

[Isoleucine biosynthesis, pyruvate => 2-oxobutanoate (module M00535, partly present)]
1) Pyruvate => (R)-2-Methylmalate. Reaction R07399. No gene is listed for this step.
2) (R)-2-Methylmalate => 2-Methylmaleate. (R)-2-Methylmalate <=> 2-Methylmaleate + H2O (R03896, EC 4.2.1.35). Catalysed by 3-isopropylmalate/(R)-2-methylmalate dehydratase large subunit: ECNIH5_03590; 3-isopropylmalate/(R)-2-methylmalate dehydratase small subunit: leuD.
3) 2-Methylmaleate => D-erythro-3-Methylmalate. 2-Methylmaleate + H2O <=> D-erythro-3-Methylmalate (R03898, EC 4.2.1.35). Catalysed by 3-isopropylmalate/(R)-2-methylmalate dehydratase large subunit: ECNIH5_03590; 3-isopropylmalate/(R)-2-methylmalate dehydratase small subunit: leuD.
4) D-erythro-3-Methylmalate => 2-Oxobutanoate. 2-Oxobutanoate + CO2 + NADH + H+ <=> D-erythro-3-Methylmalate + NAD+ (R00994, EC 1.1.1.85). Catalysed by 3-isopropylmalate dehydrogenase: ECNIH5_03595.

[Further reactions]
- 2-Oxoglutarate <=> L-Glutamate. L-Alanine + 2-Oxoglutarate <=> Pyruvate + L-Glutamate (R00258, EC 2.6.1.2). Catalysed by alanine-synthesizing transaminase: ECNIH5_14965.
- Links 2-Oxoglutarate + L-Phenylalanine and L-Glutamate + Phenylpyruvate. L-Phenylalanine + 2-Oxoglutarate <=> Phenylpyruvate + L-Glutamate (R00694, EC 2.6.1.1). Catalysed by aspartate aminotransferase: ECNIH5_07565.
- Links 2-Oxoglutarate + L-Tyrosine and L-Glutamate + 3-(4-Hydroxyphenyl)pyruvate. L-Tyrosine + 2-Oxoglutarate <=> 3-(4-Hydroxyphenyl)pyruvate + L-Glutamate (R00734, EC 2.6.1.1). Catalysed by aspartate aminotransferase: ECNIH5_07565.
- 2-Oxoglutarate => Succinyl-CoA. 2-Oxoglutarate + CoA + NAD+ <=> Succinyl-CoA + CO2 + NADH + H+ (R08549, EC 1.2.1.105). Catalysed by 2-oxoglutarate dehydrogenase E1 component: ECNIH5_06380; dihydrolipoyl dehydrogenase: ECNIH5_03805; 2-oxoglutarate dehydrogenase E2 component (dihydrolipoamide succinyltransferase): ECNIH5_06385.
- 2-Oxoadipate => Glutaryl-CoA. 2-Oxoadipate + CoA + NAD+ <=> Glutaryl-CoA + CO2 + NADH + H+ (R01933, EC 1.2.1.-). Catalysed by dihydrolipoyl dehydrogenase: ECNIH5_03805; 2-oxoglutarate dehydrogenase E2 component (dihydrolipoamide succinyltransferase): ECNIH5_06385.
- (S)-2-Acetolactate => (R)-Acetoin. (S)-2-Acetolactate <=> (R)-Acetoin + CO2 (R02948, EC 4.1.1.5). Catalysed by acetolactate decarboxylase: ECNIH5_05665.
- 3-Methyl-2-oxobutanoic acid => 2-Methylpropanoyl-CoA. 3-Methyl-2-oxobutanoic acid + CoA + NAD+ <=> 2-Methylpropanoyl-CoA + CO2 + NADH + H+ (R01210, EC 1.2.1.25). Catalysed by dihydrolipoyl dehydrogenase: ECNIH5_03805.
- 2-Oxobutanoate <=> (S)-2-Aminobutanoate. (S)-2-Aminobutanoate + 2-Oxoglutarate <=> 2-Oxobutanoate + L-Glutamate (R10991, EC 2.6.1.42). Catalysed by branched-chain amino acid aminotransferase: ECNIH5_21280.
- (S)-3-Methyl-2-oxopentanoic acid => (S)-2-Methylbutanoyl-CoA. (S)-3-Methyl-2-oxopentanoic acid + CoA + NAD+ <=> (S)-2-Methylbutanoyl-CoA + CO2 + NADH + H+ (R03171, EC 1.2.1.25). Catalysed by dihydrolipoyl dehydrogenase: ECNIH5_03805.
- Oxaloacetate <=> L-Aspartate. L-Aspartate + 2-Oxoglutarate <=> Oxaloacetate + L-Glutamate (R00355, EC 2.6.1.1). Catalysed by aspartate aminotransferase: ECNIH5_07565.
- alpha-Isopropylmalate => (2R,3S)-3-Isopropylmalate. (2R,3S)-3-Isopropylmalate <=> alpha-Isopropylmalate (R10170, EC 4.2.1.33). Catalysed by 3-isopropylmalate/(R)-2-methylmalate dehydratase large subunit: ECNIH5_03590; 3-isopropylmalate/(R)-2-methylmalate dehydratase small subunit: leuD.
- (2R,3S)-3-Isopropylmalate => 4-Methyl-2-oxopentanoate. (2R,3S)-3-Isopropylmalate + NAD+ <=> 4-Methyl-2-oxopentanoate + CO2 + NADH + H+ (R10052, EC 1.1.1.85). Catalysed by 3-isopropylmalate dehydrogenase: ECNIH5_03595.
- 4-Methyl-2-oxopentanoate <=> L-Leucine. L-Leucine + 2-Oxoglutarate <=> 4-Methyl-2-oxopentanoate + L-Glutamate (R01090, EC 2.6.1.42). Catalysed by branched-chain amino acid aminotransferase: ECNIH5_21280.
- 4-Methyl-2-oxopentanoate => 3-Methylbutanoyl-CoA. 4-Methyl-2-oxopentanoate + CoA + NAD+ <=> 3-Methylbutanoyl-CoA + CO2 + NADH + H+ (R01651, EC 1.2.1.25). Catalysed by dihydrolipoyl dehydrogenase: ECNIH5_03805.
- 2-(2'-Methylthio)ethylmalic acid <=> 3-(2'-Methylthio)ethylmalic acid (R08620, EC 4.2.1.170). Catalysed by 3-isopropylmalate/(R)-2-methylmalate dehydratase large subunit: ECNIH5_03590.
- Links 2-Oxo-5-methylthiopentanoic acid and Homomethionine. 2-Oxo-5-methylthiopentanoic acid + L-Amino acid <=> Homomethionine + 2-Oxo acid (R08622, EC 2.6.1.-). Catalysed by branched-chain amino acid aminotransferase: ECNIH5_21280.
- 2-(3'-Methylthio)propylmalic acid <=> 3-(3'-Methylthio)propylmalic acid (R08624, EC 4.2.1.170). Catalysed by 3-isopropylmalate/(R)-2-methylmalate dehydratase large subunit: ECNIH5_03590.
- Links 2-Oxo-6-methylthiohexanoic acid and Dihomomethionine. 2-Oxo-6-methylthiohexanoic acid + L-Amino acid <=> Dihomomethionine + 2-Oxo acid (R08626, EC 2.6.1.-). Catalysed by branched-chain amino acid aminotransferase: ECNIH5_21280.
- 2-(4'-Methylthio)butylmalic acid <=> 3-(4'-Methylthio)butylmalic acid (R08628, EC 4.2.1.170). Catalysed by 3-isopropylmalate/(R)-2-methylmalate dehydratase large subunit: ECNIH5_03590.
- 2-(5'-Methylthio)pentylmalic acid <=> 3-(5'-Methylthio)pentylmalic acid (R08634, EC 4.2.1.170). Catalysed by 3-isopropylmalate/(R)-2-methylmalate dehydratase large subunit: ECNIH5_03590.
- 2-(6'-Methylthio)hexylmalic acid <=> 3-(6'-Methylthio)hexylmalic acid (R08641, EC 4.2.1.170). Catalysed by 3-isopropylmalate/(R)-2-methylmalate dehydratase large subunit: ECNIH5_03590.
- 2-(7'-Methylthio)heptylmalic acid <=> 3-(7'-Methylthio)heptylmalic acid (R08645, EC 4.2.1.170). Catalysed by 3-isopropylmalate/(R)-2-methylmalate dehydratase large subunit: ECNIH5_03590.

[Modules complete in this genome]
- Valine/isoleucine biosynthesis, pyruvate => valine / 2-oxobutanoate => isoleucine (M00019)
- Ornithine biosynthesis, glutamate => ornithine (M00028)
- Citrate cycle, first carbon oxidation, oxaloacetate => 2-oxoglutarate (M00010)
- Citrate cycle, second carbon oxidation, 2-oxoglutarate => oxaloacetate (M00011)
- Leucine biosynthesis, 2-oxoisovalerate => 2-oxoisocaproate (M00432)
- Pyruvate oxidation, pyruvate => acetyl-CoA (M00307)
